Peptidoglycan biosynthesis in an organism or community that the file does not name
Subsystem of bin9.mdl (vicru93/Community-scale-metabolic-modelling-in-AD), a genome-scale metabolic model of an organism or community that the file does not name. It holds 8 reactions and 12 genes.
The model file names no subsystems; reactions are grouped by the subsystem or pathway that their identifiers have in BiGG, VMH, KEGG or MetaCyc, so a group may be only a fragment of its pathway.

- ATP + Ala-Ala + UDP-N-acetylmuramoyl-L-alanyl-gamma-D-glutamyl-L-lysine -> ADP + Phosphate + H+ + UDPMurAc(oyl-L-Ala-D-gamma-Glu-L-Lys-D-Ala-D-Ala) in the cytosol. UDP-N-acetylmuramoyl-L-alanyl-D-glutamyl-L-lysine:alanyl-D-alanine (EC 6.3.2.10), encoded by bin9_IDBA_re-assembly_contigs.fa_assembly.RAST.CDS.1412 and bin9_IDBA_re-assembly_contigs.fa_assembly.RAST.CDS.1412_mRNA. Rhea 16086; KEGG R04573.
- Undecaprenylphosphate + UDPMurAc(oyl-L-Ala-D-gamma-Glu-L-Lys-D-Ala-D-Ala) <-> UMP + MurAc(oyl-L-Ala-D-gamma-Glu-L-Lys-D-Ala-D-Ala)-diphospho- undecaprenol in the cytosol. UDPMurAc(oyl-L-Ala-D-gamma-Glu-L-Lys-D-Ala-D-Ala):undecaprenyl-phosphate phospho-N-acetylmuramoyl-pentapeptide-transferase (EC 2.7.8.13), encoded by bin9_IDBA_re-assembly_contigs.fa_assembly.RAST.CDS.516_mRNA and bin9_IDBA_re-assembly_contigs.fa_assembly.RAST.CDS.1411 and bin9_IDBA_re-assembly_contigs.fa_assembly.RAST.CDS.1411_mRNA and bin9_IDBA_re-assembly_contigs.fa_assembly.RAST.CDS.516. KEGG R05629; MetaNetX MNXR109724, MNXR132731.
- Undecaprenylphosphate + UDP-N-acetylmuramoyl-L-alanyl-D-glutamyl-6-carboxy-L-lysyl-D-alanyl- D-alanine <-> UMP + Undecaprenyl-diphospho-N-acetylmuramoyl-L-alanyl-D-glutamyl-meso-2-6-diaminopimeloyl-D-alanyl-D-alanine in the cytosol. UDP-N-acetylmuramoyl-L-alanyl-gamma-D-glutamyl-meso-2,6-diaminopimeloyl-D-alanyl-D-alanine:undecaprenyl-phosphate phospho-N-acetylmuramoyl-pentapeptide-transferase (EC 2.7.8.13), encoded by bin9_IDBA_re-assembly_contigs.fa_assembly.RAST.CDS.516_mRNA and bin9_IDBA_re-assembly_contigs.fa_assembly.RAST.CDS.1411 and bin9_IDBA_re-assembly_contigs.fa_assembly.RAST.CDS.1411_mRNA and bin9_IDBA_re-assembly_contigs.fa_assembly.RAST.CDS.516. Rhea 28389, 28387; KEGG R05630; MetaNetX MNXR142080, MNXR139385.
- UDP-N-acetylglucosamine + Undecaprenyl-diphospho-N-acetylmuramoyl-L-alanyl-D-glutamyl-meso-2-6-diaminopimeloyl-D-alanyl-D-alanine <-> UDP + Undecaprenyl-diphospho-N-acetylmuramoyl--N-acetylglucosamine-L-ala-D-glu-meso-2-6-diaminopimeloyl-D-ala-D-ala in the cytosol. UDP-N-acetyl-D-glucosamine:undecaprenyl-diphospho-N-acetylmuramoyl-L-alanyl-gamma-D-glutamyl-meso-2,6-diaminopimeloyl-D-alanyl-D-alanine 4-beta-N-acetylglucosaminlytransferase (EC 2.4.1.227), encoded by bin9_IDBA_re-assembly_contigs.fa_assembly.RAST.CDS.1409 and bin9_IDBA_re-assembly_contigs.fa_assembly.RAST.CDS.1409_mRNA. Rhea 31230; KEGG R05032; MetaNetX MNXR105037, MNXR139325.
- ATP + NH3 + Undecaprenyl-diphospho-N-acetylmuramoyl--N-acetylglucosamine-L-ala-D-glu-meso-2-6-diaminopimeloyl-D-ala-D-ala -> ADP + Phosphate + H+ + Undecaprenyl-diphospho-N-acetylmuramoyl-(N-acetylglucosamine)-L-alanyl-D-glutaminyl-meso-2,6-diaminopimeloyl-D-alanyl-D-alanine in the cytosol. Undecaprenyl-diphospho-N-acetylmuramoyl-(N-acetylglucosamine)- (EC 6.3.1.2), encoded by bin9_IDBA_re-assembly_contigs.fa_assembly.RAST.CDS.1170 and bin9_IDBA_re-assembly_contigs.fa_assembly.RAST.CDS.1170_mRNA. MetaNetX MNXR100254.
- UDP-N-acetylglucosamine + MurAc(oyl-L-Ala-D-gamma-Glu-L-Lys-D-Ala-D-Ala)-diphospho- undecaprenol <-> UDP + Undecaprenyl-diphospho-N-acetylmuramoyl-(N-acetylglucosamine)-L-alanyl-gamma-D-glutamyl-L-lysyl-D-alanyl-D-alanine in the cytosol. UDP-N-acetyl-D-glucosamine:N-acetyl-alpha-D-muramyl(oyl-L-Ala-gamma-D-Glu-L-Lys-D-Ala-D-Ala)-diphosphoundecaprenol 4-beta-N-acetylglucosaminlytransferase (EC 2.4.1.227), encoded by bin9_IDBA_re-assembly_contigs.fa_assembly.RAST.CDS.1409 and bin9_IDBA_re-assembly_contigs.fa_assembly.RAST.CDS.1409_mRNA. Rhea 23195; KEGG R05662; MetaNetX MNXR105036.
- ATP + NH3 + Undecaprenyl-diphospho-N-acetylmuramoyl-(N-acetylglucosamine)-L-alanyl-gamma-D-glutamyl-L-lysyl-D-alanyl-D-alanine -> ADP + Phosphate + H+ + Undecaprenyl-diphospho-N-acetylmuramoyl-(N-acetylglucosamine)-L-alanyl-D-isoglutaminyl-L-lysyl-D-alanyl-D-alanine in the cytosol. Undecaprenyl-diphospho-N-acetylmuramoyl-(N-acetylglucosamine)-L-alanyl-gamma-D-glutamyl-L-lysyl-D-alanyl-D-alanine:ammonia ligase (ADP-forming) (EC 6.3.5.-), encoded by bin9_IDBA_re-assembly_contigs.fa_assembly.RAST.CDS.1170 and bin9_IDBA_re-assembly_contigs.fa_assembly.RAST.CDS.1170_mRNA. KEGG R05030; MetaNetX MNXR100253.
- H2O + Bactoprenyl diphosphate -> Phosphate + 2 H+ + Undecaprenylphosphate in the cytosol. Undecaprenyl-diphosphate phosphohydrolase (EC 3.6.1.27), encoded by bin9_IDBA_re-assembly_contigs.fa_assembly.RAST.CDS.2080 and bin9_IDBA_re-assembly_contigs.fa_assembly.RAST.CDS.2080_mRNA. Rhea 28095, 28097; KEGG R05627; MetaNetX MNXR134586, MNXR109723.